A KEGG organism pathway
Organism: Ficedula albicollis (collared flycatcher) (Eukaryotes > Animals > Birds > Passeriformes)
Projected from a reference pathway through KEGG orthologs, so not all of it need apply to this organism.

Reactions:
* Sulfate => Adenylyl sulfate. ATP + Sulfate <=> Diphosphate + Adenylyl sulfate (R00529, EC 2.7.7.4). Catalysed by 3'-phosphoadenosine 5'-phosphosulfate synthase: PAPSS2 (101807769), PAPSS1 (101821854).
* Adenylyl sulfate => 3'-Phosphoadenylyl sulfate. ATP + Adenylyl sulfate <=> ADP + 3'-Phosphoadenylyl sulfate (R00509, EC 2.7.1.25). Catalysed by 3'-phosphoadenosine 5'-phosphosulfate synthase: PAPSS2, PAPSS1.

Name of this pathway: Sulfur cycle - Ficedula albicollis (collared flycatcher)
KEGG pathway fab01320
Class: Pathway map
